iHsaEC21_CLEAN_with_HMPV_VBOF (MSBIDynamics/HMPV-Host-VBOF): Glycerolipid metabolism
Organism: an organism or community that the file does not name
8 reactions and 47 genes.
The model file names no subsystems; reactions are grouped by the subsystem or pathway that their identifiers have in BiGG, VMH, KEGG or MetaCyc, so a group may be only a fragment of its pathway.

reaction | equation | compartment | EC | gene rule | PMID
3_46_1_46_1_46_23_45_RXN: 3.1.1.23-RXN | H2O + a 1-acyl-sn-glycerol <=> a fatty acid + glycerol + H+ | CCO-CYTOSOL | 3.1.1.23 | - | -
RXN_45_1602: RXN-1602 | a 1,2-diacyl-sn-glycerol + H2O <=> a 2-acylglycerol + a fatty acid + H+ | CCO-CYTOSOL | 3.1.1.-, 3.1.1.34, 3.1.1.79 | LIPE | -
RXN_45_7952: RXN-7952 | a 2-acylglycerol + H2O <=> a fatty acid + glycerol + H+ | CCO-CYTOSOL | 3.1.1.23, 3.1.1.79 | ABHD6 or ABHD12 or MGLL or LIPE | -
RXN_45_1381: RXN-1381 | an acyl-CoA + Glycerol 3-phosphate <=> a 1-acyl-sn-glycerol 3-phosphate + CoA | CCO-CYTOSOL | 2.3.1.15 | GPAT2 or AGPAT6 or AGPAT9 or GPAM | -
RXN_45_1623: RXN-1623 | an acyl-CoA + a 1-acyl-sn-glycerol 3-phosphate <=> a 1,2-diacyl-sn-glycerol 3-phosphate + CoA | CCO-CYTOSOL | 2.3.1.51 | MBOAT7 or MBOAT1 or LPCAT3 or LPCAT4 or LCLAT1 or MBOAT2 or ABHD5 or AGPAT3 or AGPAT2 or AGPAT5 or AGPAT4 or AGPAT1 | -
DIACYLGLYKIN_45_RXN: DIACYLGLYKIN-RXN | a 1,2-diacyl-sn-glycerol + ATP <=> a 1,2-diacyl-sn-glycerol 3-phosphate + H+ + ADP | CCO-CYTOSOL | 2.7.1.107 | DGKK or AGK or HS14711 or DGKE or HS17318 or DGKH or DGKA or DGKA or HS17545 or DGKZ or DGKI or DGKB or DGKQ or DGKG or DGKD | -
PHOSPHATIDATE_45_PHOSPHATASE_45_RXN: PHOSPHATIDATE-PHOSPHATASE-RXN | a 1,2-diacyl-sn-glycerol 3-phosphate + H2O <=> a 1,2-diacyl-sn-glycerol + Phosphate | CCO-CYTOSOL | 3.1.3.4 | PPAPDC3 or PLPP6 or PLPP4 or LPPR3 or LPPR4 or LPPR2 or PPAP2C or PPAP2A or PPAP2B | -
DIACYLGLYCEROL_45_O_45_ACYLTRANSFERASE_45_RXN: DIACYLGLYCEROL-O-ACYLTRANSFERASE-RXN | an acyl-CoA + a 1,2-diacyl-sn-glycerol <=> a triacyl-sn-glycerol + CoA | CCO-CYTOSOL | 2.3.1.20 | MOGAT3 or MOGAT1 or DGAT2 or DGAT1 | -